Inositol phosphate metabolism in Streptococcus mutans UA159
Subsystem of 210007.7 (emmamglass/PATHGENN), a genome-scale metabolic model of Streptococcus mutans UA159. It holds 3 reactions and 2 genes.
The model file names no subsystems; reactions are grouped by the subsystem or pathway that their identifiers have in BiGG, VMH, KEGG or MetaCyc, so a group may be only a fragment of its pathway.
The model names genes by KEGG entries, such as acit:HPK19_15385. These are probably homologs, not this organism's own genes.

- scyllo-Inositol + NADP <-> 2-Inosose + NADPH + H+ in the cytosol. scyllo-inositol:NADP+ oxidoreductase (EC 1.1.1.-, 1.1.1.371), encoded by acit:HPK19_15385.
- Inositol 1-phosphate + H2O -> L-Inositol + Phosphate in the cytosol. 1D-myo-Inositol 1-phosphate phosphohydrolase (EC 3.1.3.25), encoded by smj:SMULJ23_0900.
- Inositol 4-phosphate + H2O -> Phosphate + L-Inositol in the cytosol. 1D-myo-Inositol 4-phosphate phosphohydrolase (EC 3.1.3.25), encoded by smj:SMULJ23_0900.